Sulfur metabolism in Streptococcus sanguinis ATCC 29667
Subsystem of AGORA2 Streptococcus sanguinis ATCC 29667, a genome-scale metabolic model of Streptococcus sanguinis ATCC 29667, version 2.01. It holds 6 reactions and 11 genes.

- S-Alkyl-L-cysteine S-oxide ⇌ 2-aminoacrylic acid + Alkyl sulfenate in the cytosol. S-Alkyl-L-cysteine S-oxide alkyl-sulfenate-lyase, encoded by HMPREF8573_RS09540.
- Acetoacetate + Coenzyme M + Nicotinamide adenine dinucleotide phosphate ⇌ Carbon dioxide + Nicotinamide adenine dinucleotide phosphate - reduced + 2-(2-Oxopropylthio)ethanesulfonate in the cytosol. 2-mercaptoethanesulfonate,acetoacetate:NADP+ oxidoreductase, encoded by WP_002926539.1.
- Water + S-Methyl-3-phospho-1-thio-D-glycerate ⇌ proton + S-Methyl-1-thio-D-glycerate + hydrogenphosphate in the cytosol. S-Methyl-3-phospho-1-thio-D-glycerate phosphohydrolase, encoded by WP_002927396.1 or HMPREF8573_RS02250.
- proton + Nicotinamide adenine dinucleotide phosphate - reduced + Oxidized thioredoxin ⇌ Nicotinamide adenine dinucleotide phosphate + Reduced thioredoxin in the cytosol. Thioredoxin reductase (EC 1.8.1.9), encoded by HMPREF8573_RS00225 or HMPREF8573_RS06585.
- 2 Reduced glutathione + thiosulfate(2-) ⇌ Oxidized glutathione + Hydrogen sulfide + Sulfite in the cytosol. Thiosulfate thiol sulfurtransferase, encoded by HMPREF8573_RS08435 or WP_032908295.1 or WP_002925896.1 or WP_032908098.1 or DQM63_RS05880.
- Hydrogen sulfide + 2 O2 → 2 proton + sulfate in the cytosol. Hydrogen sulfide oxidation, no gene assigned.